# Cardiolipin Biosynthesis CL(14:1(11Z)/15:0/15:0/20:0) (SMP0008833, PW009691)

Organism: Saccharomyces cerevisiae
Category: Metabolite Pathway / Metabolic

## Summary
The biosynthesis of cardiolipin (CL) begins in the endoplasmic reticulum. Glycerone phosphate interacts with an NADPH resulting in the release of NADP and glycerol 3-phosphate. Glycerol 3-phosphate reacts with glycerol-3-phosphate O-acyltransferase resulting in the release of 1-acyl-sn-glycerol 3-phosphate (lysophosphatidic acid or LysoPA). The resulting compound reacts with an acyl-CoA via lysophosphatidate acyltransferase, resulting in the release of a phosphatidic acid (PA or 1,2-diacyl-sn-glycerol 3-phosphate). Phosphatidic acid is transported to the mitochondrial outer membrane. Once in, it gets transported into the mitochondrial inner membrane. The phosphatidic acid reacts with cytidine triphosphate through a phosphatidate cytidyltransferase resulting in the release of a CDP-diacylglycerol (CDP-DG). The resulting compound reacts with a glycerol 3-phosphate through a CDP-diacylglycerol-glycerol-3-phosphate 3-phosphatidyltransferase resulting in the release of cytidine monophosphate and phosphatidylglycerophosphate (PGP). PGP reacts with phosphatidylglycerophosphatase GEP4 resulting in the release of phosphatidylglycerol (PG). PG reacts with a CDP-DG through a cardiolipin synthase resulting in the release of CL and cytidine monophosphate. Cardiolipin remodelling begins with the removal of an acyl chain to form 1-monolysocardiolipin (1-MLCL) via the lipase Cld1p. This is followed by the enzyme Taz1p transferring an acyl chain from a phospholipid (e.g. phosphatidylcholine) to reform cardiolipin.

## Proteins
Glycerol-3-phosphate O-acyltransferase 2 (GPT2, P36148); Glycerol-3-phosphate O-acyltransferase 1 (SCT1, P32784); acyl-CoA:lyso-phospholipid acyltransferase (ALE1, Q08548); Probable 1-acyl-sn-glycerol-3-phosphate acyltransferase (SLC1, P33333); Lipase 4 (TGL4, P36165); Lysophosphatidic acid:oleoyl-CoA acyltransferase 1 (LOA1, Q06508); Lipase 5 (TGL5, Q12043); CDP-diacylglycerol--glycerol-3-phosphate 3-phosphatidyltransferase (PGS1, P25578); Phosphatidate cytidylyltransferase, mitochondrial (TAM41, P53230); Phosphatidylglycerophosphatase GEP4, mitochondrial (GEP4, P38812); Protein UPS1, mitochondrial (UPS1, Q05776); Mitochondrial distribution and morphology protein 34 (MDM34, P53083); Phosphatidate cytidylyltransferase (CDS1, P38221); Mitochondrial distribution and morphology protein 35 (MDM35, O60200); Maintenance of mitochondrial morphology protein 1 (MMM1, P41800); Mitochondrial distribution and morphology protein 10 (MDM10, P18409); Mitochondrial distribution and morphology protein 12 (MDM12, Q92328); Cardiolipin synthase (CMP-forming) (CRD1, Q07560); lipase Cldp1 (CENPK1137D_3078, N1P9W4); transacylase Taz1p (CENPK1137D_1833, N1NWI7)

## Metabolites
(2E)-Hexadecenoyl-CoA; 1-MLCL(0:0/15:0/15:0/20:0); 1-palmitoylglycerol 3-phosphate; 2-MLCL(15:0/15:0/20:0/0:0); CDP-DG(14:1(11Z)/15:0); CDP-DG(15:0/20:0); CL(14:1(11Z)/15:0/15:0/20:0); Coenzyme A; Cytidine monophosphate; Cytidine triphosphate; Glycerol 3-phosphate; Glycerone phosphate; Hydrogen Ion; NADP; NADPH; PA(14:1(11Z)/15:0); PG(16:0/16:0); PGP(16:0/16:0); Palmityl-CoA; Phosphate; Pyrophosphate; Water

## Steps
1. Hydrogen Ion + Glycerone phosphate + NADPH => NADP + Glycerol 3-phosphate
2. (2E)-Hexadecenoyl-CoA + Glycerol 3-phosphate => Coenzyme A + 1-palmitoylglycerol 3-phosphate; catalysed by Glycerol-3-phosphate O-acyltransferase (GPT2, SCT1)
3. Palmityl-CoA + 1-palmitoylglycerol 3-phosphate => Coenzyme A + PA(14:1(11Z)/15:0); catalysed by oleoyl-CoA: lysophosphatidate acyltransferase (LOA1, ALE1, TGL4, SLC1, TGL5)
4. Transport: PA(14:1(11Z)/15:0) [Mitochondrial Outer Membrane] => PA(14:1(11Z)/15:0) [Inner Membrane]; transporter: Ups1/Mdm35p heterodimer (UPS1, MDM35)
5. Transport: PA(14:1(11Z)/15:0) [Endoplasmic Reticulum] => PA(14:1(11Z)/15:0) [Mitochondrial Outer Membrane]; transporter: ERMES COMPLEX (MMM1, MDM12, MDM10, MDM34)
6. Cytidine triphosphate + Hydrogen Ion + PA(14:1(11Z)/15:0) => CDP-DG(14:1(11Z)/15:0) + Pyrophosphate; catalysed by Phosphatidate cytidylyltransferase (CDS1, TAM41); EC 2.7.7.41
7. CDP-DG(14:1(11Z)/15:0) + Glycerol 3-phosphate => Cytidine monophosphate + PGP(16:0/16:0) + Hydrogen Ion; catalysed by CDP-diacylglycerol--glycerol-3-phosphate 3-phosphatidyltransferase (PGS1); EC 2.7.8.5
8. Water + PGP(16:0/16:0) => PG(16:0/16:0) + Phosphate; catalysed by Phosphatidylglycerophosphatase GEP4, mitochondrial (GEP4); EC 3.1.3.27
9. PG(16:0/16:0) + CDP-DG(15:0/20:0) => Cytidine monophosphate + Hydrogen Ion + CL(14:1(11Z)/15:0/15:0/20:0); catalysed by Cardiolipin synthase (CMP-forming) (CRD1); EC 2.7.8.41
10. CL(14:1(11Z)/15:0/15:0/20:0) => CL(14:1(11Z)/15:0/15:0/20:0) (the change is not specified)
11. CL(14:1(11Z)/15:0/15:0/20:0) => 1-MLCL(0:0/15:0/15:0/20:0); catalysed by lipase Cldp1 (CENPK1137D_3078)
12. 1-MLCL(0:0/15:0/15:0/20:0) => 2-MLCL(15:0/15:0/20:0/0:0)
13. 2-MLCL(15:0/15:0/20:0/0:0) => 2-MLCL(15:0/15:0/20:0/0:0) (the change is not specified)
14. 2-MLCL(15:0/15:0/20:0/0:0) => CL(14:1(11Z)/15:0/15:0/20:0); catalysed by transacylase Taz1p (CENPK1137D_1833)

## References
PMID 8196651, PMID 7961476, PMID 15210723, PMID 7476212, PMID 8789261, PMID 9169874, PMID 11544256, PMID 8196765, PMID 24374639, PMID 7608137, PMID 1332308, PMID 8972579, PMID 8203164